Pathway: Microbial metabolism in diverse environments - Anatilimnocola aggregata (part 2 of 2)
KEGG pathway aagg01120
Organism: Anatilimnocola aggregata (Prokaryotes > Bacteria > Planctomycetota > Anatilimnocola)
The steps and any description are KEGG's general ones. This genome's genes are matched to them by orthology.

[Further reactions]
- Pyruvate + Succinate semialdehyde <=> 2,4-Dihydroxyhept-2-enedioate. Succinate semialdehyde + Pyruvate <=> 2,4-Dihydroxyhept-2-enedioate (R01647, EC 4.1.2.52). Catalysed by 4-hydroxy-2-oxoheptanedioate aldolase: hpcH (ETAA8_68880).
- L-Glutamate <=> L-Glutamine. 2 L-Glutamate + NADP+ <=> L-Glutamine + 2-Oxoglutarate + NADPH + H+ (R00114, EC 1.4.1.13). Catalysed by glutamate synthase (NADPH) large chain: gltB_1; glutamate synthase (NADPH) small chain: gltB_2.
- L-Glutamate <=> 2-Oxoglutarate. L-Glutamate + NAD+ + H2O <=> 2-Oxoglutarate + Ammonia + NADH + H+ (R00243, EC 1.4.1.3). Catalysed by glutamate dehydrogenase (NAD(P)+): gdhA.
- 2-Oxoglutarate <=> Succinyl-CoA. 2-Oxoglutarate + CoA + NAD+ <=> Succinyl-CoA + CO2 + NADH + H+ (R08549, EC 1.2.1.105). Catalysed by dihydrolipoyl dehydrogenase: lpdA.
- 4-Aminobutanoate <=> Succinate semialdehyde. 4-Aminobutanoate + 2-Oxoglutarate <=> Succinate semialdehyde + L-Glutamate (R01648, EC 2.6.1.19). Catalysed by 4-aminobutyrate aminotransferase: davT (ETAA8_58910).
- L-Glutamate <=> L-Glutamyl-tRNA(Glu). tRNA(Glu) + L-Glutamate + ATP <=> L-Glutamyl-tRNA(Glu) + Diphosphate + AMP (R05578, EC 6.1.1.17). Catalysed by glutamyl-tRNA synthetase: gltX1 (ETAA8_03150), gltX (ETAA8_47160).
- L-Glutamyl-tRNA(Glu) <=> (S)-4-Amino-5-oxopentanoate. L-Glutamyl-tRNA(Glu) + NADPH + H+ <=> (S)-4-Amino-5-oxopentanoate + tRNA(Glu) + NADP+ (R04109, EC 1.2.1.70). Catalysed by glutamyl-tRNA reductase: hemA (ETAA8_10050).
- (S)-4-Amino-5-oxopentanoate <=> 5-Aminolevulinate. 5-Aminolevulinate <=> (S)-4-Amino-5-oxopentanoate (R02272, EC 5.4.3.8). Catalysed by glutamate-1-semialdehyde 2,1-aminomutase: hemL (ETAA8_43210), hemL1 (ETAA8_48710), kat (ETAA8_68900).
- 5-Aminolevulinate <=> Porphobilinogen. 2 5-Aminolevulinate <=> Porphobilinogen + 2 H2O (R00036, EC 4.2.1.24). Catalysed by porphobilinogen synthase: hemB (ETAA8_04170).
- Porphobilinogen <=> Hydroxymethylbilane. 4 Porphobilinogen + H2O <=> Hydroxymethylbilane + 4 Ammonia (R00084, EC 2.5.1.61). Catalysed by hydroxymethylbilane synthase: hemC (ETAA8_50950).
- Hydroxymethylbilane <=> Uroporphyrinogen III. Hydroxymethylbilane <=> Uroporphyrinogen III + H2O (R03165, EC 4.2.1.75). Catalysed by uroporphyrinogen III methyltransferase / synthase: nasF (ETAA8_27090).
- Uroporphyrinogen III <=> Precorrin 2. 2 S-Adenosyl-L-methionine + Uroporphyrinogen III <=> 2 S-Adenosyl-L-homocysteine + Precorrin 2 (R03194, EC 2.1.1.107). Catalysed by uroporphyrinogen III methyltransferase / synthase: nasF.
- 3-Phospho-D-glycerate <=> 3-Phosphonooxypyruvate. 3-Phospho-D-glycerate + NAD+ <=> 3-Phosphonooxypyruvate + NADH + H+ (R01513, EC 1.1.1.95). Catalysed by D-3-phosphoglycerate dehydrogenase / 2-oxoglutarate reductase: serA_1 (ETAA8_00530), serA_2 (ETAA8_34910), hprA_2 (ETAA8_61630).
- Glycerone phosphate <=> Methylglyoxal. Glycerone phosphate <=> Methylglyoxal + Orthophosphate (R01016, EC 4.2.3.3). Catalysed by methylglyoxal synthase: mgsA (ETAA8_07770).
- D-Fructose 6-phosphate <=> D-Fructose 1,6-bisphosphate. Diphosphate + D-Fructose 6-phosphate <=> Orthophosphate + D-Fructose 1,6-bisphosphate (R00764, EC 2.7.1.90). Catalysed by ATP-dependent phosphofructokinase / diphosphate-dependent phosphofructokinase: pfkA_1, pfp_1, pfp_2, pfkA_2.
- D-Ribose 5-phosphate <=> 5-Phospho-alpha-D-ribose 1-diphosphate. ATP + D-Ribose 5-phosphate <=> AMP + 5-Phospho-alpha-D-ribose 1-diphosphate (R01049, EC 2.7.6.1). Catalysed by ribose-phosphate pyrophosphokinase: prs (ETAA8_47930).
- L-Serine <=> O-Acetyl-L-serine. L-Serine + Acetyl-CoA <=> O-Acetyl-L-serine + CoA (R00586, EC 2.3.1.30). Catalysed by serine O-acetyltransferase: cysE (ETAA8_15200).
- Hydrogen sulfide + O-Acetyl-L-serine <=> Acetate + L-Cysteine. O-Acetyl-L-serine + Hydrogen sulfide <=> L-Cysteine + Acetate (R00897, EC 2.5.1.47). Catalysed by cysteine synthase: cysK (ETAA8_11590), cysK1 (ETAA8_70710).
- L-Serine <=> 5,10-Methylenetetrahydromethanopterin. L-Serine + 5,6,7,8-Tetrahydromethanopterin <=> 5,10-Methylenetetrahydromethanopterin + Glycine + H2O (R09099, EC 2.1.2.1). Catalysed by glycine hydroxymethyltransferase: glyA.
- 5,10-Methylenetetrahydromethanopterin <=> 5,10-Methenyltetrahydromethanopterin. 5,10-Methylenetetrahydromethanopterin + NADP+ <=> 5,10-Methenyltetrahydromethanopterin + NADPH (R08059, EC 1.5.1.-). Catalysed by methylenetetrahydrofolate/methylenetetrahydromethanopterin dehydrogenase (NADP+): mtdA.
- 2-Phospho-D-glycerate <=> 3-Phospho-D-glycerate (R01518, EC 5.4.2.12). Catalysed by 2,3-bisphosphoglycerate-independent phosphoglycerate mutase: ETAA8_55540, ETAA8_64840.
- alpha-D-Glucose 6-phosphate <=> beta-D-Fructose 6-phosphate (R02740, EC 5.3.1.9). Catalysed by glucose-6-phosphate isomerase: pgi.
- 4-Hydroxybenzoate <=> Phenol. 4-Hydroxybenzoate <=> Phenol + CO2 (R01238, EC 4.1.1.61). Catalysed by flavin prenyltransferase: ETAA8_10700.
- 3,4-Dihydroxybenzoate <=> 3-Carboxy-cis,cis-muconate. 3,4-Dihydroxybenzoate + Oxygen <=> 3-Carboxy-cis,cis-muconate (R01631, EC 1.13.11.3). Catalysed by protocatechuate 3,4-dioxygenase, beta subunit: pcaH (ETAA8_50250).
- Formate <=> CO2. Formate + NAD+ <=> H+ + CO2 + NADH (R00519, EC 1.17.1.9). Catalysed by formate dehydrogenase iron-sulfur subunit: dmsB_1 (ETAA8_08140); formate dehydrogenase beta subunit: hndC (ETAA8_36680).
- Formylmethanofuran <=> Formate. Formylmethanofuran + H2O <=> Formate + Methanofuran (R08060, EC 1.2.7.12). Catalysed by formylmethanofuran dehydrogenase subunit A: fhcA; formylmethanofuran dehydrogenase subunit B: fhcB; formylmethanofuran dehydrogenase subunit C: fhcC.
- Formaldehyde <=> 5,10-Methylenetetrahydromethanopterin. 5,6,7,8-Tetrahydromethanopterin + Formaldehyde <=> 5,10-Methylenetetrahydromethanopterin + H2O (R08058, EC 4.2.1.147). Catalysed by 5,6,7,8-tetrahydromethanopterin hydro-lyase: fae_1 (ETAA8_15620), fae_2 (ETAA8_20230).
- D-Gluconic acid <=> 6-Phospho-D-gluconate. ATP + D-Gluconic acid <=> ADP + 6-Phospho-D-gluconate (R01737, EC 2.7.1.12). Catalysed by gluconokinase: gntK (ETAA8_39130).
- L-Aspartate 4-semialdehyde <=> (2S,4S)-4-Hydroxy-2,3,4,5-tetrahydrodipicolinate. L-Aspartate 4-semialdehyde + Pyruvate <=> (2S,4S)-4-Hydroxy-2,3,4,5-tetrahydrodipicolinate + H2O (R10147, EC 4.3.3.7). Catalysed by 4-hydroxy-tetrahydrodipicolinate synthase: dapA_1 (ETAA8_47940).
- L-2,4-Diaminobutanoate <=> 1,3-Diaminopropane. L-2,4-Diaminobutanoate <=> 1,3-Diaminopropane + CO2 (R07650, EC 4.1.1.86). Catalysed by L-2,4-diaminobutyrate decarboxylase: ddc (ETAA8_58630).
- (2S,3S)-2-Acetamido-3-hydroxy-4-aminobutyrate <=> 4-Amino-L-allothreonine. (2S,3S)-2-Acetamido-3-hydroxy-4-aminobutyrate + H2O <=> 4-Amino-L-allothreonine + Acetate (R13639, EC 3.5.1.125). Catalysed by N2-acetyl-L-2,4-diaminobutanoate deacetylase: ETAA8_28000, ETAA8_68890.
- 3-Hydroxypimeloyl-CoA <=> 3-Oxopimeloyl-CoA. 3-Hydroxypimeloyl-CoA + NAD+ <=> 3-Oxopimeloyl-CoA + NADH + H+ (R05305, EC 1.1.1.35). Catalysed by 3-hydroxyacyl-CoA dehydrogenase / enoyl-CoA hydratase / 3-hydroxybutyryl-CoA epimerase / enoyl-CoA isomerase: fadB.
- 3-Oxopimeloyl-CoA <=> Glutaryl-CoA. 3-Oxopimeloyl-CoA + CoA <=> Glutaryl-CoA + Acetyl-CoA (R05586, EC 2.3.1.16). Catalysed by acetyl-CoA acyltransferase: fadA.
- Xanthine <=> Urate. Xanthine + NAD+ + H2O <=> Urate + NADH + H+ (R02103, EC 1.17.1.4). Catalysed by xanthine dehydrogenase YagR molybdenum-binding subunit: xdhA_2 (ETAA8_44390); xanthine dehydrogenase YagS FAD-binding subunit: hcrB (ETAA8_44400); xanthine dehydrogenase small subunit: pucE (ETAA8_33760); xanthine dehydrogenase large subunit: xdhA_1 (ETAA8_33750); xanthine dehydrogenase YagT iron-sulfur-binding subunit: ndhS (ETAA8_44380).
- Urate <=> 5-Hydroxyisourate. Urate + Oxygen + H2O <=> 5-Hydroxyisourate + Hydrogen peroxide (R02106, EC 1.7.3.3). Catalysed by urate oxidase: uox (ETAA8_33800).
- 5-Hydroxyisourate <=> 5-Hydroxy-2-oxo-4-ureido-2,5-dihydro-1H-imidazole-5-carboxylate. 5-Hydroxyisourate + H2O <=> 5-Hydroxy-2-oxo-4-ureido-2,5-dihydro-1H-imidazole-5-carboxylate (R06601, EC 3.5.2.17). Catalysed by 5-hydroxyisourate hydrolase: hiuH (ETAA8_33820).
- (S)-Allantoin <=> Allantoate. (S)-Allantoin + H2O <=> Allantoate (R02425, EC 3.5.2.5). Catalysed by allantoinase: allB (ETAA8_33810).
- Ammonia <=> L-Glutamine. ATP + L-Glutamate + Ammonia <=> ADP + Orthophosphate + L-Glutamine (R00253, EC 6.3.1.2). Catalysed by glutamine synthetase: glnA_1 (ETAA8_54820), glnA_2 (ETAA8_54830).
- (S)-Ureidoglycolate <=> Ammonia + CO2. (S)-Ureidoglycolate + H2O <=> Glyoxylate + 2 Ammonia + CO2 (R00469, EC 3.5.1.116). Catalysed by ureidoglycolate amidohydrolase: amaB (ETAA8_33790).
- Allantoate <=> (S)-Ureidoglycine. Allantoate + H2O <=> (S)-Ureidoglycine + Ammonia + CO2 (R02423, EC 3.5.3.9). Catalysed by allantoate deiminase: hyuC (ETAA8_33770).
- (S)-Ureidoglycine <=> (S)-Ureidoglycolate. (S)-Ureidoglycine + H2O <=> (S)-Ureidoglycolate + Ammonia (R05554, EC 3.5.3.26). Catalysed by (S)-ureidoglycine aminohydrolase: ETAA8_33780.
- 1,3,7-Trimethyluric acid <=> 3,6,8-Trimethylallantoin. 1,3,7-Trimethyluric acid + Oxygen + 2 H2O <=> 3,6,8-Trimethylallantoin + CO2 + Hydrogen peroxide (R07981, EC 1.7.3.3). Catalysed by urate oxidase: uox.
- 3'-Phosphoadenylyl sulfate <=> Adenylyl sulfate. 3'-Phosphoadenylyl sulfate + H2O <=> Adenylyl sulfate + Orthophosphate (R00508, EC 3.1.3.7). Catalysed by bifunctional oligoribonuclease and PAP phosphatase NrnA: ETAA8_24590.
- Sulfite <=> Sulfate. Sulfite + Oxygen + H2O <=> Sulfate + Hydrogen peroxide (R00533, EC 1.8.3.1). Catalysed by sulfite oxidase: ETAA8_28150.
- O-Succinyl-L-homoserine + Hydrogen sulfide <=> L-Homocysteine + Succinate (R01288, EC 2.5.1.48). Catalysed by cystathionine gamma-synthase: mdeA (ETAA8_14990).
- Hydrogen sulfide <=> Polysulfide. n Hydrogen sulfide + n Quinone <=> Polysulfide + n Hydroquinone (R10152, EC 1.8.5.4). Catalysed by sulfide:quinone oxidoreductase: fccB (ETAA8_36300).
- Methanethiol <=> Dimethyl sulfide. S-Adenosyl-L-methionine + Methanethiol <=> S-Adenosyl-L-homocysteine + Dimethyl sulfide (R11546, EC 2.1.1.334). Catalysed by methanethiol S-methyltransferase: ETAA8_47830.
- Thiosulfate <=> Sulfite. Thiosulfate + Cyanide ion <=> Sulfite + Thiocyanate (R01931, EC 2.8.1.1). Catalysed by thiosulfate sulfurtransferase: ETAA8_51950; thiosulfate sulfurtransferase: moeZ_1 (ETAA8_17530), moeZ_3 (ETAA8_46070).
- UDP-glucose <=> UDP-glucuronate. UDP-glucose + H2O + 2 NAD+ <=> UDP-glucuronate + 2 NADH + 2 H+ (R00286, EC 1.1.1.22). Catalysed by UDPglucose 6-dehydrogenase: tuaD (ETAA8_28170).
- (R)-Lactate <=> Pyruvate. (R)-Lactate + NAD+ <=> Pyruvate + NADH + H+ (R00704, EC 1.1.1.28). Catalysed by D-lactate dehydrogenase: ldhA (ETAA8_43750).
- Ethanol <=> Acetaldehyde. Ethanol + NADP+ <=> Acetaldehyde + NADPH + H+ (R00746, EC 1.1.1.2). Catalysed by alcohol/geraniol dehydrogenase (NADP+): ahr (ETAA8_15360).
- D-Fructose 1-phosphate <=> Glycerone phosphate. D-Fructose 1-phosphate <=> Glycerone phosphate + D-Glyceraldehyde (R02568, EC 4.1.2.13). Catalysed by fructose-bisphosphate aldolase, class II: fda.
- alpha-D-Glucose <=> beta-D-Glucose (R01602, EC 5.1.3.3). Catalysed by aldose 1-epimerase: mro (ETAA8_59600), galM (ETAA8_70130).
- beta-D-Glucose <=> D-Glucono-1,5-lactone. beta-D-Glucose + NAD+ <=> D-Glucono-1,5-lactone + NADH + H+ (R01520, EC 1.1.1.47). Catalysed by glucose 1-dehydrogenase: gdhI_1 (ETAA8_05660), ETAA8_14170, gdhI_2 (ETAA8_33190).
- D-Glucono-1,5-lactone <=> D-Gluconic acid. D-Glucono-1,5-lactone + H2O <=> D-Gluconic acid (R01519, EC 3.1.1.17). Catalysed by gluconolactonase: gnl_1 (ETAA8_05930), gnl_2 (ETAA8_19560), gnl_3 (ETAA8_24900), gnl_4 (ETAA8_33140), gnl_5 (ETAA8_33910), gnl_6 (ETAA8_34280), gnl_8 (ETAA8_47970), gnl_9 (ETAA8_60720).
- beta-D-Glucose <=> D-Glucono-1,5-lactone. beta-D-Glucose + NADP+ <=> D-Glucono-1,5-lactone + NADPH + H+ (R01521, EC 1.1.1.47). Catalysed by glucose 1-dehydrogenase: gdhI_1, ETAA8_14170, gdhI_2.
- beta-D-Glucose <=> beta-D-Glucose 6-phosphate. ATP + beta-D-Glucose <=> ADP + beta-D-Glucose 6-phosphate (R01600, EC 2.7.1.2). Catalysed by glucokinase: glcK_1 (ETAA8_38370), glcK_2 (ETAA8_44420), gmuE (ETAA8_59170).
- beta-D-Glucose <=> beta-D-Glucose 6-phosphate. Polyphosphate + beta-D-Glucose <=> Polyphosphate + beta-D-Glucose 6-phosphate (R02187, EC 2.7.1.63). Catalysed by polyphosphate glucokinase: ppgK (ETAA8_05070).
- alpha-D-Glucose <=> alpha-D-Glucose 6-phosphate. ATP + alpha-D-Glucose <=> ADP + alpha-D-Glucose 6-phosphate (R01786, EC 2.7.1.2). Catalysed by glucokinase: glcK_1, glcK_2, gmuE.
- alpha-D-Glucose <=> alpha-D-Glucose 6-phosphate. Polyphosphate + alpha-D-Glucose <=> Polyphosphate + alpha-D-Glucose 6-phosphate (R02189, EC 2.7.1.63). Catalysed by polyphosphate glucokinase: ppgK.
- D-Glucose 1-phosphate <=> alpha-D-Glucose 6-phosphate (R00959, EC 5.4.2.2). Catalysed by phosphoglucomutase: pgcA (ETAA8_43180).
- Butanoyl-CoA <=> Crotonoyl-CoA. Butanoyl-CoA + FAD <=> FADH2 + Crotonoyl-CoA (R01175, EC 1.3.8.1). Catalysed by butyryl-CoA dehydrogenase: mmgC (ETAA8_62070), acd (ETAA8_63810).
- Benzoyl phosphate <=> Benzoate. Benzoyl phosphate + H2O <=> Benzoate + Orthophosphate (R01421, EC 3.6.1.7). Catalysed by acylphosphatase: acyP (ETAA8_29470).
- O-Phospho-L-homoserine <=> L-Threonine. O-Phospho-L-homoserine + H2O <=> L-Threonine + Orthophosphate (R01466, EC 4.2.3.1). Catalysed by threonine synthase: thrC_1 (ETAA8_02520), thrC_2 (ETAA8_14160), thrC_3 (ETAA8_71290).
- L-Homoserine <=> L-Aspartate 4-semialdehyde. L-Homoserine + NAD+ <=> L-Aspartate 4-semialdehyde + NADH + H+ (R01773, EC 1.1.1.3). Catalysed by homoserine dehydrogenase: hom (ETAA8_64830).
- L-Homoserine <=> L-Aspartate 4-semialdehyde. L-Homoserine + NADP+ <=> L-Aspartate 4-semialdehyde + NADPH + H+ (R01775, EC 1.1.1.3). Catalysed by homoserine dehydrogenase: hom.
- L-Rhamnulose <=> L-Rhamnulose 1-phosphate. ATP + L-Rhamnulose <=> ADP + L-Rhamnulose 1-phosphate (R03014, EC 2.7.1.5). Catalysed by rhamnulokinase: rhaB (ETAA8_35370).
- (S)-Lactate <=> Pyruvate. (S)-Lactate + NAD+ <=> Pyruvate + NADH + H+ (R00703, EC 1.1.1.27). Catalysed by L-lactate dehydrogenase: ldh_1 (ETAA8_30760), ldh_3 (ETAA8_50800).
- epsilon-Caprolactone <=> 6-Hydroxyhexanoic acid. epsilon-Caprolactone + H2O <=> 6-Hydroxyhexanoic acid (R03751, EC 3.1.1.17). Catalysed by gluconolactonase: gnl_1, gnl_2, gnl_3, gnl_4, gnl_5, gnl_6, gnl_8, gnl_9.
- LL-2,6-Diaminoheptanedioate <=> meso-2,6-Diaminoheptanedioate (R02735, EC 5.1.1.7). Catalysed by diaminopimelate epimerase: dapF (ETAA8_24000).
- meso-2,6-Diaminoheptanedioate <=> L-Lysine. meso-2,6-Diaminoheptanedioate <=> L-Lysine + CO2 (R00451, EC 4.1.1.20). Catalysed by diaminopimelate decarboxylase: lysA (ETAA8_01530), btrK (ETAA8_27640).
- L-Fuculose 1-phosphate <=> (S)-Lactaldehyde + Glycerone phosphate. L-Fuculose 1-phosphate <=> Glycerone phosphate + (S)-Lactaldehyde (R02262, EC 4.1.2.17). Catalysed by L-fuculose-phosphate aldolase: mtnB_2 (ETAA8_50790).
- 2-Carboxy-2,5-dihydro-5-oxofuran-2-acetate <=> 2-Oxo-2,3-dihydrofuran-5-acetate. 2-Carboxy-2,5-dihydro-5-oxofuran-2-acetate <=> 2-Oxo-2,3-dihydrofuran-5-acetate + CO2 (R03470, EC 4.1.1.44). Catalysed by 4-carboxymuconolactone decarboxylase: ETAA8_57760.
- D-Allose 6-phosphate <=> D-Allulose 6-phosphate (R09030, EC 5.3.1.6). Catalysed by ribose 5-phosphate isomerase B: ywlF.
- Geraniol <=> Geranial. Geraniol + NADP+ <=> Geranial + NADPH + H+ (R03581, EC 1.1.1.183). Catalysed by alcohol/geraniol dehydrogenase (NADP+): ahr.
- 7-Methyl-3-oxo-6-octenoyl-CoA <=> 5-Methylhex-4-enoyl-CoA + Acetyl-CoA. 7-Methyl-3-oxo-6-octenoyl-CoA + CoA <=> 5-Methylhex-4-enoyl-CoA + Acetyl-CoA (R08091, EC 2.3.1.16). Catalysed by acetyl-CoA acyltransferase: fadA.
- (2E)-5-Methylhexa-2,4-dienoyl-CoA <=> 3-Hydroxy-5-methylhex-4-enoyl-CoA. (2E)-5-Methylhexa-2,4-dienoyl-CoA + H2O <=> 3-Hydroxy-5-methylhex-4-enoyl-CoA (R08093, EC 4.2.1.17). Catalysed by 3-hydroxyacyl-CoA dehydrogenase / enoyl-CoA hydratase / 3-hydroxybutyryl-CoA epimerase / enoyl-CoA isomerase: fadB.
- 3-Hydroxy-5-methylhex-4-enoyl-CoA <=> 5-Methyl-3-oxo-4-hexenoyl-CoA. 3-Hydroxy-5-methylhex-4-enoyl-CoA + NAD+ <=> 5-Methyl-3-oxo-4-hexenoyl-CoA + NADH + H+ (R08094, EC 1.1.1.35). Catalysed by 3-hydroxyacyl-CoA dehydrogenase / enoyl-CoA hydratase / 3-hydroxybutyryl-CoA epimerase / enoyl-CoA isomerase: fadB.
- 5-Methyl-3-oxo-4-hexenoyl-CoA <=> 3-Methylcrotonyl-CoA. 5-Methyl-3-oxo-4-hexenoyl-CoA + CoA <=> 3-Methylcrotonyl-CoA + Acetyl-CoA (R08095, EC 2.3.1.16). Catalysed by acetyl-CoA acyltransferase: fadA.
- 4-Hydroxyphenylglyoxylate <=> 4-Hydroxybenzaldehyde. 4-Hydroxyphenylglyoxylate <=> 4-Hydroxybenzaldehyde + CO2 (R02672, EC 4.1.1.7). Catalysed by benzoylformate decarboxylase: mdlC (ETAA8_01700).
- O-Phospho-L-serine <=> 3-Phosphonooxypyruvate. O-Phospho-L-serine + 2-Oxoglutarate <=> 3-Phosphonooxypyruvate + L-Glutamate (R04173, EC 2.6.1.52). Catalysed by phosphoserine aminotransferase: serC (ETAA8_34920).
- 2,3,4,5-Tetrahydrodipicolinate <=> (2S,4S)-4-Hydroxy-2,3,4,5-tetrahydrodipicolinate. 2,3,4,5-Tetrahydrodipicolinate + NAD+ + H2O <=> (2S,4S)-4-Hydroxy-2,3,4,5-tetrahydrodipicolinate + NADH + H+ (R04198, EC 1.17.1.8). Catalysed by 4-hydroxy-tetrahydrodipicolinate reductase: dapB (ETAA8_02510).
- 2,3,4,5-Tetrahydrodipicolinate <=> (2S,4S)-4-Hydroxy-2,3,4,5-tetrahydrodipicolinate. 2,3,4,5-Tetrahydrodipicolinate + NADP+ + H2O <=> (2S,4S)-4-Hydroxy-2,3,4,5-tetrahydrodipicolinate + NADPH + H+ (R04199, EC 1.17.1.8). Catalysed by 4-hydroxy-tetrahydrodipicolinate reductase: dapB.
- Protoanemonin <=> cis-Acetylacrylate. Protoanemonin + H2O <=> cis-Acetylacrylate (R05510, EC 3.1.1.45). Catalysed by carboxymethylenebutenolidase: clcD (ETAA8_35410).
- N-Succinyl-LL-2,6-diaminoheptanedioate <=> N-Succinyl-2-L-amino-6-oxoheptanedioate. N-Succinyl-LL-2,6-diaminoheptanedioate + 2-Oxoglutarate <=> N-Succinyl-2-L-amino-6-oxoheptanedioate + L-Glutamate (R04475, EC 2.6.1.17). Catalysed by acetylornithine/N-succinyldiaminopimelate aminotransferase: argD (ETAA8_32850).
- cis-4-Carboxymethylenebut-2-en-4-olide <=> 2-Maleylacetate. cis-4-Carboxymethylenebut-2-en-4-olide + H2O <=> 2-Maleylacetate (R03893, EC 3.1.1.45). Catalysed by carboxymethylenebutenolidase: clcD.
- Chloroacetaldehyde <=> Chloroacetic acid. Chloroacetaldehyde + NAD+ + H2O <=> Chloroacetic acid + NADH + H+ (R05286, EC 1.2.1.3). Catalysed by aldehyde dehydrogenase (NAD+): betB.
- trans-3-Chloroallyl aldehyde <=> trans-3-Chloroacrylic acid. trans-3-Chloroallyl aldehyde + H2O <=> trans-3-Chloroacrylic acid + 2 H+ (R05237, EC 1.2.1.3). Catalysed by aldehyde dehydrogenase (NAD+): betB.
- cis-3-Chloroallyl aldehyde <=> cis-3-Chloroacrylic acid. cis-3-Chloroallyl aldehyde + H2O <=> cis-3-Chloroacrylic acid + 2 H+ (R05238, EC 1.2.1.3). Catalysed by aldehyde dehydrogenase (NAD+): betB.
- Hydroxylaminobenzene <=> 2-Aminophenol. 2-Aminophenol <=> Hydroxylaminobenzene (R05383, EC 5.4.4.1). Catalysed by (hydroxyamino)benzene mutase: ETAA8_45770.
- Benzoylacetyl-CoA <=> Benzoyl-CoA. Benzoylacetyl-CoA + CoA <=> Benzoyl-CoA + Acetyl-CoA (R05506, EC 2.3.1.16). Catalysed by acetyl-CoA acyltransferase: fadA.
- Phenylpropanoate <=> cis-3-(Carboxy-ethyl)-3,5-cyclo-hexadiene-1,2-diol. Phenylpropanoate + Oxygen + NADH + H+ <=> cis-3-(Carboxy-ethyl)-3,5-cyclo-hexadiene-1,2-diol + NAD+ (R06782, EC 1.14.12.19). Catalysed by 3-phenylpropionate/trans-cinnamate dioxygenase ferredoxin component: hcaC.
- cis-2-Chloro-4-carboxymethylenebut-2-en-1,4-olide <=> 2-Chloromaleylacetate. cis-2-Chloro-4-carboxymethylenebut-2-en-1,4-olide + H2O <=> 2-Chloromaleylacetate (R05511, EC 3.1.1.45). Catalysed by carboxymethylenebutenolidase: clcD.
- trans-4-Carboxymethylenebut-2-en-4-olide <=> 2-Maleylacetate. trans-4-Carboxymethylenebut-2-en-4-olide + H2O <=> 2-Maleylacetate (R06838, EC 3.1.1.45). Catalysed by carboxymethylenebutenolidase: clcD.
- 2,5-Dichloro-carboxymethylenebut-2-en-4-olide <=> 2,5-Dichloro-4-oxohex-2-enedioate. 2,5-Dichloro-carboxymethylenebut-2-en-4-olide + H2O <=> 2,5-Dichloro-4-oxohex-2-enedioate (R06835, EC 3.1.1.45). Catalysed by carboxymethylenebutenolidase: clcD.
- 4-Hydroxyphenacyl alcohol <=> 4-Hydroxybenzoate. 4-Hydroxyphenacyl alcohol + Oxygen <=> 4-Hydroxybenzoate + Formate (R01305, EC 1.13.11.41). Catalysed by 2,4'-dihydroxyacetophenone dioxygenase: ETAA8_55770.
- alpha-Oxo-benzeneacetic acid <=> Benzaldehyde. alpha-Oxo-benzeneacetic acid <=> Benzaldehyde + CO2 (R01764, EC 4.1.1.7). Catalysed by benzoylformate decarboxylase: mdlC.
- Nerol <=> cis-Citral. Nerol + NADP+ <=> cis-Citral + NADPH + H+ (R08083, EC 1.1.1.183). Catalysed by alcohol/geraniol dehydrogenase (NADP+): ahr.
- 5-Fluoromuconolactone <=> 2-Maleylacetate. 5-Fluoromuconolactone + H2O <=> 2-Maleylacetate + Hydrofluoric acid (R08120, EC 3.1.1.45). Catalysed by carboxymethylenebutenolidase: clcD.
- 4-Fluoromuconolactone <=> 2-Maleylacetate. 4-Fluoromuconolactone + H2O <=> 2-Maleylacetate + Hydrofluoric acid (R08121, EC 3.1.1.45). Catalysed by carboxymethylenebutenolidase: clcD.
- L-Fucono-1,5-lactone <=> L-Fuconate. L-Fucono-1,5-lactone + H2O <=> L-Fuconate (R10689, EC 3.1.1.120). Catalysed by L-fucono-1,5-lactonase: ETAA8_24430, ETAA8_44280.
- 2,3,5-Trichlorodienelactone <=> 2,3,5-Trichloromaleylacetate. 2,3,5-Trichlorodienelactone + H2O <=> 2,3,5-Trichloromaleylacetate (R09136, EC 3.1.1.45). Catalysed by carboxymethylenebutenolidase: clcD.
- 3-Chloro-2-methyldienelactone <=> 3-Chloro-2-methylmaleylacetate. 3-Chloro-2-methyldienelactone + H2O <=> 3-Chloro-2-methylmaleylacetate (R09220, EC 3.1.1.45). Catalysed by carboxymethylenebutenolidase: clcD.
- 2-Chloro-5-methyl-cis-dienelactone <=> 2-Chloro-5-methylmaleylacetate. 2-Chloro-5-methyl-cis-dienelactone + H2O <=> 2-Chloro-5-methylmaleylacetate (R09222, EC 3.1.1.45). Catalysed by carboxymethylenebutenolidase: clcD.
- 1-Keto-D-chiro-inositol <=> 2,4,6/3,5-Pentahydroxycyclohexanone (R09952, EC 5.3.99.11). Catalysed by 2-keto-myo-inositol isomerase: iolI_1 (ETAA8_24790), iolI_2 (ETAA8_31970).
- beta-L-Fucopyranose <=> L-Fucono-1,5-lactone. beta-L-Fucopyranose + NADP+ <=> L-Fucono-1,5-lactone + NADPH + H+ (R13105, EC 1.1.1.435). Catalysed by L-fucose dehydrogenase: fabG_3 (ETAA8_11660).
- 2-Aminoethylphosphonate <=> Phosphonoacetaldehyde. 2-Aminoethylphosphonate + Oxygen + H2O <=> Phosphonoacetaldehyde + Ammonia + Hydrogen peroxide (R13389, EC 1.5.3.27). Catalysed by 2-(methylaminoethyl)phosphonate oxidase: ETAA8_30040.
- 3,24-Dioxocholest-4-en-26-oyl-CoA <=> 3-Oxochol-4-en-24-oyl-CoA. 3,24-Dioxocholest-4-en-26-oyl-CoA + CoA <=> 3-Oxochol-4-en-24-oyl-CoA + Propanoyl-CoA (R13467, EC 2.3.1.16). Catalysed by acetyl-CoA acyltransferase: fadA.
- 3,22-Dioxochol-4-en-24-oyl-CoA <=> 3-Oxopregnene-20-carboxyl-CoA. 3,22-Dioxochol-4-en-24-oyl-CoA + CoA <=> 3-Oxopregnene-20-carboxyl-CoA + Acetyl-CoA (R13471, EC 2.3.1.16). Catalysed by acetyl-CoA acyltransferase: fadA.
- 3-[(3aS,4S,5R,7aS)-5-Hydroxy-7a-methyl-1-oxooctahydro-1H-inden-4-yl]-3-oxopropanoyl-CoA <=> (3aS,4S,5R,7aS)-5-Hydroxy-7a-methyl-1-oxooctahydro-1H-indene-4-carboxyl-CoA + Acetyl-CoA. 3-[(3aS,4S,5R,7aS)-5-Hydroxy-7a-methyl-1-oxooctahydro-1H-inden-4-yl]-3-oxopropanoyl-CoA + CoA <=> (3aS,4S,5R,7aS)-5-Hydroxy-7a-methyl-1-oxooctahydro-1H-indene-4-carboxyl-CoA + Acetyl-CoA (R13479, EC 2.3.1.16). Catalysed by acetyl-CoA acyltransferase: fadA.
- 9-Carboxy-6-methyl-3,7-dioxononanoyl-CoA <=> 7-Carboxy-4-methyl-5-oxoheptanoyl-CoA. 9-Carboxy-6-methyl-3,7-dioxononanoyl-CoA + CoA <=> 7-Carboxy-4-methyl-5-oxoheptanoyl-CoA + Acetyl-CoA (R13483, EC 2.3.1.16). Catalysed by acetyl-CoA acyltransferase: fadA.

[Other genes on the map]
- fucU (ETAA8_23540): L-fucose mutarotase [K02431; EC 5.1.3.29]
- adhT (ETAA8_49190): Alcohol dehydrogenase [K22969; EC 1.1.1.47]
- bacB (ETAA8_31940): Bacilysin biosynthesis protein BacB [K26933; EC 4.2.99.25]

[Modules complete in this genome]
- Pentose phosphate pathway (Pentose phosphate cycle) (M00004)
- Pentose phosphate pathway, oxidative phase, glucose-6P => ribulose-5P (M00006)
- Pentose phosphate pathway, non-oxidative phase, fructose-6P => ribose-5P (M00007)
- Assimilatory sulfate reduction, sulfate => H2S (M00176)
- Phosphate acetyltransferase-acetate kinase pathway, acetyl-CoA => acetate (M00579)
- CAM (Crassulacean acid metabolism), dark (M00168)
- Methylcitrate cycle (M00982)
